Vitamin B6 metabolism in an organism or community that the file does not name
Subsystem of Automatically generated model for Zebrafish-Liver-dko - Zebrafish-Liver-dko (SimonLammmm/ad-pd-retinoid), a genome-scale metabolic model of an organism or community that the file does not name. It holds 4 reactions.
The model file names no subsystems; reactions are grouped by the subsystem or pathway that their identifiers have in BiGG, VMH, KEGG or MetaCyc, so a group may be only a fragment of its pathway.

- H2O + O2 + Pyridoxamine 5'-phosphate => Ammonia + Pyridoxal 5'-phosphate + Hydrogen peroxide in the cytoplasm. Pyridoxamine-5'-phosphate:oxygen oxidoreductase (deaminating) [cytosol] (EC 1.4.3.5), no gene assigned. KEGG R00277.
- O2 + Pyridoxine 5'-phosphate => Pyridoxal 5'-phosphate + Hydrogen peroxide in the cytoplasm. Pyridoxine 5-phosphate:oxygen oxidoreductase [cytosol] (EC 1.4.3.5), no gene assigned. KEGG R00278.
- H2O + O2 + Pyridoxamine <=> Ammonia + Hydrogen peroxide + Pyridoxal in the cytoplasm. Pyridoxamine:oxygen oxidoreductase (deaminating) [cytosol] (EC 1.4.3.5), no gene assigned. KEGG R01710.
- O2 + Pyridoxine <=> Hydrogen peroxide + Pyridoxal in the cytoplasm. Pyridoxine:oxygen oxidoreductase (deaminating) [cytosol] (EC 1.4.3.5), no gene assigned. KEGG R01711.